ceramide degradation by alpha-oxidation in Isoalcanivorax pacificus
Subsystem of Alcanivorax-pacificus (paromita98/RECONSTRUCTION-OF-GENOME-SCALE-METABOLIC-MODEL), a genome-scale metabolic model of Isoalcanivorax pacificus. It holds 57 reactions and 9 genes.

- H2O + NADP + 2,5-Dioxopentanoate <-> 2 H+ + 2-Oxoglutarate + NADPH in the cytosol. 2,5-dioxopentanoate:NADP+ 5-oxidoreductase (EC 1.2.1.3, 1.1.1.70), encoded by NZ_CP004387_1_122227_120842 or NZ_CP004387_1_1313440_1312046 or NZ_CP004387_1_1556292_1557737 or NZ_CP004387_1_1605592_1607118 or NZ_CP004387_1_2084304_2082997 or NZ_CP004387_1_2840648_2839215 or NZ_CP004387_1_773321_771885.
- H2O + Formyl-CoA -> 2 H+ + CoA + Formate in the cytosol. Formyl-CoA hydrolase (EC 3.1.2.10), no gene assigned.
- H2O + NAD + Acetaldehyde -> 2 H+ + NADH + Acetate in the cytosol. Acetaldehyde:NAD+ oxidoreductase (EC 1.2.1.5), encoded by NZ_CP004387_1_122227_120842 or NZ_CP004387_1_1313440_1312046 or NZ_CP004387_1_1556280_1557737 or NZ_CP004387_1_1605592_1607118 or NZ_CP004387_1_2084304_2082997 or NZ_CP004387_1_773321_771885.
- 2 H+ + NADH + beta-Alanine <-> H2O + NAD + 3-Aminopropanal in the cytosol. 3-aminopropanal:NAD+ oxidoreductase (EC 1.2.1.5), encoded by NZ_CP004387_1_122227_120842 or NZ_CP004387_1_1313440_1312046 or NZ_CP004387_1_1556280_1557737 or NZ_CP004387_1_1605592_1607118 or NZ_CP004387_1_2084304_2082997 or NZ_CP004387_1_773321_771885.
- ATP + CoA + Butyrate -> PPi + H+ + AMP + Butyryl-CoA in the cytosol. Butanoate:CoA ligase (AMP-forming) (EC 6.2.1.3), no gene assigned.
- ATP + CoA + Palmitate -> PPi + H+ + AMP + Palmitoyl-CoA in the cytosol. Palmitate:CoA ligase (AMP-forming) (EC 6.2.1.3), no gene assigned.
- H2O + NAD + D-Glyceraldehyde -> 2 H+ + NADH + Glycerate in the cytosol. D-Glyceraldehyde:NAD+ oxidoreductase (EC 1.2.1.3, 1.1.1.70), encoded by NZ_CP004387_1_122227_120842 or NZ_CP004387_1_1313440_1312046 or NZ_CP004387_1_1556292_1557737 or NZ_CP004387_1_1605592_1607118 or NZ_CP004387_1_2084304_2082997 or NZ_CP004387_1_773321_771885.
- H2O + NADP + 4-Aminobutanal -> 2 H+ + NADPH + GABA in the cytosol. 4-Aminobutyraldehyde:NAD+ oxidoreductase (EC 1.2.1.3, 1.1.1.70), encoded by NZ_CP004387_1_122227_120842 or NZ_CP004387_1_1313440_1312046 or NZ_CP004387_1_1556292_1557737 or NZ_CP004387_1_1605592_1607118 or NZ_CP004387_1_2084304_2082997 or NZ_CP004387_1_773321_771885.
- H2O + NAD + 4-Aminobutanal -> 2 H+ + NADH + GABA in the cytosol. 4-aminobutanal:NAD+ 1-oxidoreductase (EC 1.2.1.3, 1.1.1.70), encoded by NZ_CP004387_1_122227_120842 or NZ_CP004387_1_1313440_1312046 or NZ_CP004387_1_1556292_1557737 or NZ_CP004387_1_1605592_1607118 or NZ_CP004387_1_2084304_2082997 or NZ_CP004387_1_773321_771885.
- H2O + NAD + Indoleacetaldehyde <-> 2 H+ + NADH + Indoleacetate in the cytosol. Indole-3-acetaldehyde:NAD+ oxidoreductase (EC 1.2.1.3, 1.1.1.70), encoded by NZ_CP004387_1_122227_120842 or NZ_CP004387_1_1313440_1312046 or NZ_CP004387_1_1556292_1557737 or NZ_CP004387_1_1605592_1607118 or NZ_CP004387_1_2084304_2082997 or NZ_CP004387_1_773321_771885.
- H2O + NAD + 2-Propyn-1-al <-> 2 H+ + NADH + Propynoate in the cytosol. 2-Propyn-1-al:NAD+ oxidoreductase (EC 1.2.1.3, 1.1.1.70), encoded by NZ_CP004387_1_122227_120842 or NZ_CP004387_1_1313440_1312046 or NZ_CP004387_1_1556292_1557737 or NZ_CP004387_1_1605592_1607118 or NZ_CP004387_1_2084304_2082997 or NZ_CP004387_1_773321_771885.
- 2 H2O + NAD + Glucurone -> 3 H+ + NADH + D-Glucarate in the cytosol. D-Glucuronolactone:NAD+ oxidoreductase (EC 1.2.1.3, 1.1.1.70), encoded by NZ_CP004387_1_122227_120842 or NZ_CP004387_1_1313440_1312046 or NZ_CP004387_1_1556292_1557737 or NZ_CP004387_1_1605592_1607118 or NZ_CP004387_1_2084304_2082997 or NZ_CP004387_1_773321_771885.
- H2O + NAD + 4-Trimethylammoniobutanal <-> 2 H+ + NADH + gamma-butyrobetaine in the cytosol. 4-Trimethylammoniobutanal:NAD+ 1-oxidoreductase (EC 1.2.1.47), encoded by NZ_CP004387_1_122227_120842 or NZ_CP004387_1_1313383_1312028 or NZ_CP004387_1_1556292_1557737 or NZ_CP004387_1_1605592_1607118 or NZ_CP004387_1_2084304_2082997 or NZ_CP004387_1_2840648_2839215 or NZ_CP004387_1_773321_771885.
- H2O + NAD + Protocatechuatealdehyde <-> 2 H+ + NADH + Homoprotocatechuate in the cytosol. 3,4-Dihydroxyphenylacetaldehyde:NAD+ oxidoreductase (EC 1.2.1.5), encoded by NZ_CP004387_1_122227_120842 or NZ_CP004387_1_1313440_1312046 or NZ_CP004387_1_1556280_1557737 or NZ_CP004387_1_1605592_1607118 or NZ_CP004387_1_2084304_2082997 or NZ_CP004387_1_773321_771885.
- H2O + NAD + 3-Oxo-2-methylpropanoate <-> 2 H+ + NADH + Methylmalonate in the cytosol. (S)-Methylmalonate semialdehyde:NAD+ oxidoreductase (EC 1.2.1.3, 1.1.1.70), encoded by NZ_CP004387_1_122227_120842 or NZ_CP004387_1_1313440_1312046 or NZ_CP004387_1_1556292_1557737 or NZ_CP004387_1_1605592_1607118 or NZ_CP004387_1_2084304_2082997 or NZ_CP004387_1_773321_771885.
- H2O + NAD + Imidazole acetaldehyde <-> 2 H+ + NADH + 4-Imidazoleacetate in the cytosol. Imidazole acetaldehyde:NAD+ oxidoreductase (EC 1.2.1.3, 1.1.1.70), encoded by NZ_CP004387_1_122227_120842 or NZ_CP004387_1_1313440_1312046 or NZ_CP004387_1_1556292_1557737 or NZ_CP004387_1_1605592_1607118 or NZ_CP004387_1_2084304_2082997 or NZ_CP004387_1_773321_771885.
- H2O + NAD + 3alpha,7alpha-Dihydroxy-5beta-cholestan-26-al <-> 2 H+ + NADH + 3alpha,7alpha-Dihydroxy-5beta-cholestanate in the cytosol. 3alpha,7alpha-Dihydroxy-5beta-cholestan-26-al:NAD+ oxidoreductase (EC 1.2.1.3, 1.1.1.70), encoded by NZ_CP004387_1_122227_120842 or NZ_CP004387_1_1313440_1312046 or NZ_CP004387_1_1556292_1557737 or NZ_CP004387_1_1605592_1607118 or NZ_CP004387_1_2084304_2082997 or NZ_CP004387_1_773321_771885.
- H2O + NAD + 3,4-Dihydroxymandelaldehyde <-> 2 H+ + NADH + Dihydroxymandelic acid in the cytosol. 3,4-Dihydroxymandelaldehyde:NAD+ oxidoreductase (EC 1.2.1.5), encoded by NZ_CP004387_1_122227_120842 or NZ_CP004387_1_1313440_1312046 or NZ_CP004387_1_1556280_1557737 or NZ_CP004387_1_1605592_1607118 or NZ_CP004387_1_2084304_2082997 or NZ_CP004387_1_773321_771885.
- H2O + NAD + 3-Methoxy-4-hydroxyphenylglycolaldehyde <-> 2 H+ + NADH + Vanillylmandelic acid in the cytosol. 3-Methoxy-4-hydroxyphenylglycolaldehyde:NAD+ oxidoreductase (EC 1.2.1.5), encoded by NZ_CP004387_1_122227_120842 or NZ_CP004387_1_1313440_1312046 or NZ_CP004387_1_1556280_1557737 or NZ_CP004387_1_1605592_1607118 or NZ_CP004387_1_2084304_2082997 or NZ_CP004387_1_773321_771885.
- H2O + NAD + 5-Hydroxyindoleacetaldehyde <-> 2 H+ + NADH + 5-Hydroxyindoleacetate in the cytosol. 5-Hydroxyindoleacetaldehyde:NAD+ oxidoreductase (EC 1.2.1.3, 1.1.1.70), encoded by NZ_CP004387_1_122227_120842 or NZ_CP004387_1_1313440_1312046 or NZ_CP004387_1_1556292_1557737 or NZ_CP004387_1_1605592_1607118 or NZ_CP004387_1_2084304_2082997 or NZ_CP004387_1_773321_771885.
- H2O + NAD + N4-Acetylaminobutanal <-> 2 H+ + NADH + 4-Acetamidobutanoate in the cytosol. N4-Acetylaminobutanal:NAD+ oxidoreductase (EC 1.2.1.3, 1.1.1.70), encoded by NZ_CP004387_1_122227_120842 or NZ_CP004387_1_1313440_1312046 or NZ_CP004387_1_1556292_1557737 or NZ_CP004387_1_1605592_1607118 or NZ_CP004387_1_2084304_2082997 or NZ_CP004387_1_773321_771885.
- H2O + NAD + 2-Chloroethanal <-> 2 H+ + NADH + Chloroacetic acid in the cytosol. Chloroacetaldehyde:NAD+ oxidoreductase (EC 1.2.1.3, 1.1.1.70), encoded by NZ_CP004387_1_122227_120842 or NZ_CP004387_1_1313440_1312046 or NZ_CP004387_1_1556292_1557737 or NZ_CP004387_1_1605592_1607118 or NZ_CP004387_1_2084304_2082997 or NZ_CP004387_1_773321_771885.
- H2O + NAD + Perillaldehyde <-> 2 H+ + NADH + Perillic acid in the cytosol. Aldehyde:NAD+ oxidoreductase (EC 1.2.1.3, 1.1.1.70), encoded by NZ_CP004387_1_122227_120842 or NZ_CP004387_1_1313440_1312046 or NZ_CP004387_1_1556292_1557737 or NZ_CP004387_1_1605592_1607118 or NZ_CP004387_1_2084304_2082997 or NZ_CP004387_1_773321_771885.
- ATP + CoA + fa1 -> PPi + AMP + fa1coa in the cytosol. FACOAL140(ISO) (EC 6.2.1.3), no gene assigned.
- ATP + CoA + fa4 -> PPi + AMP + fa4coa in the cytosol. FACOAL150(anteiso) (EC 6.2.1.3), no gene assigned.
- ATP + CoA + fa3 -> PPi + AMP + fa3coa in the cytosol. FACOAL150(ISO) (EC 6.2.1.3), no gene assigned.
- ATP + CoA + fa6 -> PPi + AMP + fa6coa in the cytosol. FACOAL160(ISO) (EC 6.2.1.3), no gene assigned.
- ATP + CoA + fa12 -> PPi + AMP + fa12coa in the cytosol. FACOAL170(anteiso) (EC 6.2.1.3), no gene assigned.
- ATP + CoA + fa11 -> PPi + AMP + fa11coa in the cytosol. FACOAL170(ISO) (EC 6.2.1.3), no gene assigned.
- ATP + CoA + Myristic acid -> PPi + H+ + AMP + Myristoyl-CoA in the cytosol. acyl-coenzyme A ligase (EC 6.2.1.3), no gene assigned.
- ATP [cytosol] + CoA [cytosol] + H+ [extracellular space] + Decanoate [extracellular space] -> PPi [cytosol] + 2 H+ [cytosol] + AMP [cytosol] + Decanoyl-CoA [cytosol]. fatty-acid-CoA ligase (decanoate transport via vectoral Co-A coupling) (EC 6.2.1.3), no gene assigned.
- ATP [cytosol] + CoA [cytosol] + H+ [extracellular space] + ddca [extracellular space] -> PPi [cytosol] + 2 H+ [cytosol] + AMP [cytosol] + Lauroyl-CoA [cytosol]. fatty-acid-CoA ligase (dodecanoate transport via vectoral Co-A coupling) (EC 6.2.1.3), no gene assigned.
- ATP [cytosol] + CoA [cytosol] + H+ [extracellular space] + Myristic acid [extracellular space] -> PPi [cytosol] + 2 H+ [cytosol] + AMP [cytosol] + Myristoyl-CoA [cytosol]. fatty-acid-CoA ligase (tetradecanoate transport via vectoral Co-A coupling) (EC 6.2.1.3), no gene assigned.
- ATP [cytosol] + CoA [cytosol] + H+ [extracellular space] + tetradecenoate [extracellular space] -> PPi [cytosol] + H+ [cytosol] + AMP [cytosol] + Tetradecenoyl-CoA [cytosol]. fatty-acid-CoA ligase (tetradecenoate transport via vectoral Co-A coupling) (EC 6.2.1.3), no gene assigned.
- ATP [cytosol] + CoA [cytosol] + H+ [extracellular space] + Palmitate [extracellular space] -> PPi [cytosol] + 2 H+ [cytosol] + AMP [cytosol] + Palmitoyl-CoA [cytosol]. fatty-acid-CoA ligase (hexadecanoate transport via vectoral Co-A coupling) (EC 6.2.1.3), no gene assigned.
- ATP [cytosol] + CoA [cytosol] + H+ [extracellular space] + hexadecenoate [extracellular space] -> PPi [cytosol] + H+ [cytosol] + AMP [cytosol] + Hexadecenoyl-CoA [cytosol]. fatty-acid-CoA ligase (hexadecenoate transport via vectoral Co-A coupling) (EC 6.2.1.3), no gene assigned.
- ATP [cytosol] + CoA [cytosol] + H+ [extracellular space] + ocdca [extracellular space] -> PPi [cytosol] + 2 H+ [cytosol] + AMP [cytosol] + strcoa [cytosol]. fatty-acid-CoA ligase (octadecanoate transport via vectoral Co-A coupling) (EC 6.2.1.3), no gene assigned.
- ATP [cytosol] + CoA [cytosol] + H+ [extracellular space] + octadecenoate [extracellular space] -> PPi [cytosol] + H+ [cytosol] + AMP [cytosol] + Octadecenoyl-CoA [cytosol]. fatty-acid-CoA ligase (octadecenoate transport via vectoral Co-A coupling) (EC 6.2.1.3), no gene assigned.
- ATP [cytosol] + CoA [cytosol] + H+ [extracellular space] + Hexanoate [extracellular space] -> PPi [cytosol] + 2 H+ [cytosol] + AMP [cytosol] + Hexanoyl-CoA [cytosol]. fatty-acid-CoA ligase (hexanoate transport via vectoral Co-A coupling) (EC 6.2.1.3), no gene assigned.
- ATP [cytosol] + CoA [cytosol] + H+ [extracellular space] + octanoate [extracellular space] -> PPi [cytosol] + 2 H+ [cytosol] + AMP [cytosol] + Octanoyl-CoA [cytosol]. fatty-acid-CoA ligase (octanoate transport via vectoral Co-A coupling) (EC 6.2.1.3), no gene assigned.
- ATP + CoA + octadecynoate -> PPi + AMP + Octadecynoyl-CoA in the cytosol. fatty-acid--CoA ligase (octadecynoate) (EC 6.2.1.3), no gene assigned.
- ATP + CoA + ocdca -> PPi + H+ + AMP + strcoa in the cytosol. acyl-coenzyme A ligase (EC 6.2.1.3), no gene assigned.
- ATP + CoA + ddca -> PPi + H+ + AMP + Lauroyl-CoA in the cytosol. acyl-coenzyme A ligase (EC 6.2.1.3), no gene assigned.
- ATP + CoA + Decanoate -> PPi + H+ + AMP + Decanoyl-CoA in the cytosol. fatty-acid--CoA ligase (decanoate), peroxisomal (EC 6.2.1.3), no gene assigned.
- H2O + NAD + octanal <-> 2 H+ + NADH + octanoate in the cytosol. 1-octanal dehydrogenase (NAD+) (EC 1.2.1.3, 1.1.1.70), encoded by NZ_CP004387_1_122227_120842 or NZ_CP004387_1_1313440_1312046 or NZ_CP004387_1_1556292_1557737 or NZ_CP004387_1_1605592_1607118 or NZ_CP004387_1_2084304_2082997 or NZ_CP004387_1_773321_771885.
- ATP + CoA + octanoate -> PPi + H+ + AMP + Octanoyl-CoA in the cytosol. octanoyl-CoA ligase (EC 6.2.1.3), no gene assigned.
- H2O + NAD + 1-Octanal <-> 2 H+ + NADH + octanoate in the cytosol. fatty aldehyde dehydrogenase (EC 1.2.1.3, 1.1.1.70), encoded by NZ_CP004387_1_122227_120842 or NZ_CP004387_1_1313440_1312046 or NZ_CP004387_1_1556292_1557737 or NZ_CP004387_1_1605592_1607118 or NZ_CP004387_1_2084304_2082997 or NZ_CP004387_1_773321_771885.
- ATP + CoA + Fatty acid (Iso-C16:1) <-> PPi + H+ + AMP + Iso-C16:1 CoA in the cytosol. fatty-acid--CoA ligase (Iso-C16:1) (EC 6.2.1.3), no gene assigned.
- ATP + CoA + Fatty acid (Anteiso-C17:1) <-> PPi + H+ + AMP + Anteiso-C17:1 CoA in the cytosol. fatty-acid--CoA ligase (anteiso-C17:1) (EC 6.2.1.3), no gene assigned.
- ATP + CoA + Fatty acid (Iso-C17:1) <-> PPi + H+ + AMP + Iso-C17:1 CoA in the cytosol. fatty-acid--CoA ligase (Iso-C17:1) (EC 6.2.1.3), no gene assigned.
- ATP + CoA + fa1 -> PPi + AMP + Iso-C14:0 CoA in the cytosol. fatty-acid--CoA ligase (Iso-C14:0) (EC 6.2.1.3), no gene assigned.
- ATP + CoA + fa4 -> PPi + AMP + Anteiso-C15:0 CoA in the cytosol. fatty-acid--CoA ligase (anteiso-C15:0) (EC 6.2.1.3), no gene assigned.
- ATP + CoA + fa3 -> PPi + AMP + Iso-C15:0 CoA in the cytosol. fatty-acid--CoA ligase (Iso-C15:0) (EC 6.2.1.3), no gene assigned.
- ATP + CoA + fa6 -> PPi + AMP + Iso-C16:0 CoA in the cytosol. fatty-acid--CoA ligase (Iso-C16:0) (EC 6.2.1.3), no gene assigned.
- ATP + CoA + fa11 -> PPi + AMP + Iso-C17:0 CoA in the cytosol. fatty-acid--CoA ligase (Iso-C17:0) (EC 6.2.1.3), no gene assigned.
- ATP + CoA + Oleate -> PPi + H+ + AMP + cis-octadec-9-enoyl-coa in the cytosol. acyl coa transferase (c18:1(c9)) (EC 6.2.1.3), no gene assigned.
- H2O + NAD + 3-Butyn-1-al <-> 2 H+ + NADH + 3-Butynoate in the cytosol. 3-Butyn-1-al:NAD+ oxidoreductase (EC 1.2.1.3, 1.1.1.70), encoded by NZ_CP004387_1_122227_120842 or NZ_CP004387_1_1313440_1312046 or NZ_CP004387_1_1556292_1557737 or NZ_CP004387_1_1605592_1607118 or NZ_CP004387_1_2084304_2082997 or NZ_CP004387_1_773321_771885.